A KEGG organism pathway
Organism: Clostridium sp. SY8519 (Prokaryotes > Bacteria > Clostridia > Clostridium)
Projected from a reference pathway through KEGG orthologs, so not all of it need apply to this organism.

Reaction sequence 1
1. Chorismate => Anthranilate. Chorismate + Ammonia <=> Anthranilate + Pyruvate + H2O (R00985, EC 4.1.3.27). Catalysed by anthranilate synthase component I: TrpE (CXIVA_22020); anthranilate synthase component II: CXIVA_22030. Alternatively: Chorismate + L-Glutamine <=> Anthranilate + Pyruvate + L-Glutamate (R00986, EC 4.1.3.27). Catalysed by anthranilate synthase component I: TrpE; anthranilate synthase component II: CXIVA_22030.
2. Anthranilate <=> N-(5-Phospho-D-ribosyl)anthranilate. N-(5-Phospho-D-ribosyl)anthranilate + Diphosphate <=> Anthranilate + 5-Phospho-alpha-D-ribose 1-diphosphate (R01073, EC 2.4.2.18). Catalysed by anthranilate phosphoribosyltransferase: TrpD (CXIVA_06820).
3. N-(5-Phospho-D-ribosyl)anthranilate <=> 1-(2-Carboxyphenylamino)-1-deoxy-D-ribulose 5-phosphate (R03509, EC 5.3.1.24). Catalysed by phosphoribosylanthranilate isomerase: CXIVA_22050.
4. 1-(2-Carboxyphenylamino)-1-deoxy-D-ribulose 5-phosphate <=> Indoleglycerol phosphate. 1-(2-Carboxyphenylamino)-1-deoxy-D-ribulose 5-phosphate <=> Indoleglycerol phosphate + CO2 + H2O (R03508, EC 4.1.1.48). Catalysed by indole-3-glycerol phosphate synthase: CXIVA_22040.
5. Indoleglycerol phosphate <=> L-Tryptophan. L-Serine + Indoleglycerol phosphate <=> L-Tryptophan + D-Glyceraldehyde 3-phosphate + H2O (R02722, EC 4.2.1.20). Catalysed by tryptophan synthase alpha chain: CXIVA_22060; tryptophan synthase beta chain: CXIVA_22050.

Reaction sequence 2 (genes listed for only part of it)
1. Phosphoenolpyruvate + D-Erythrose 4-phosphate => 2-Dehydro-3-deoxy-D-arabino-heptonate 7-phosphate. Phosphoenolpyruvate + D-Erythrose 4-phosphate + H2O <=> 2-Dehydro-3-deoxy-D-arabino-heptonate 7-phosphate + Orthophosphate (R01826, EC 2.5.1.54). Catalysed by 3-deoxy-7-phosphoheptulonate synthase: CXIVA_24370; 3-deoxy-7-phosphoheptulonate synthase: CXIVA_12380, CXIVA_23790.
2. 2-Dehydro-3-deoxy-D-arabino-heptonate 7-phosphate => 3-Dehydroquinate. 2-Dehydro-3-deoxy-D-arabino-heptonate 7-phosphate <=> 3-Dehydroquinate + Orthophosphate (R03083, EC 4.2.3.4). Catalysed by 3-dehydroquinate synthase: AroB (CXIVA_17540).
3. 3-Dehydroquinate <=> 3-Dehydroshikimate. 3-Dehydroquinate <=> 3-Dehydroshikimate + H2O (R03084, EC 4.2.1.10). Catalysed by 3-dehydroquinate dehydratase I: CXIVA_24350.
4. 3-Dehydroshikimate <=> Shikimate. Reaction R02413. No gene is listed for this step.
5. Shikimate => Shikimate 3-phosphate. ATP + Shikimate <=> ADP + Shikimate 3-phosphate (R02412, EC 2.7.1.71). Catalysed by shikimate kinase: CXIVA_11710, CXIVA_24340.
6. Shikimate 3-phosphate <=> 5-O-(1-Carboxyvinyl)-3-phosphoshikimate. Phosphoenolpyruvate + Shikimate 3-phosphate <=> Orthophosphate + 5-O-(1-Carboxyvinyl)-3-phosphoshikimate (R03460, EC 2.5.1.19). Catalysed by 3-phosphoshikimate 1-carboxyvinyltransferase: CXIVA_08860.
7. 5-O-(1-Carboxyvinyl)-3-phosphoshikimate => Chorismate. 5-O-(1-Carboxyvinyl)-3-phosphoshikimate <=> Chorismate + Orthophosphate (R01714, EC 4.2.3.5). Catalysed by chorismate synthase: CXIVA_21820.

Reaction sequence 3
1. Chorismate <=> Prephenate (R01715, EC 5.4.99.5). Catalysed by chorismate mutase: CXIVA_02070; chorismate mutase / prephenate dehydratase: CXIVA_20390, PheA (CXIVA_23450).
2. Prephenate => Phenylpyruvate. Prephenate <=> Phenylpyruvate + H2O + CO2 (R01373, EC 4.2.1.51). Catalysed by chorismate mutase / prephenate dehydratase: CXIVA_20390, PheA.
3. Phenylpyruvate <=> L-Phenylalanine. L-Phenylalanine + 2-Oxoglutarate <=> Phenylpyruvate + L-Glutamate (R00694, EC 2.6.1.1, 2.6.1.9). Catalysed by aspartate aminotransferase: AvtA (CXIVA_19770); histidinol-phosphate aminotransferase: CXIVA_16580; aspartate aminotransferase: CXIVA_08910.

Reaction sequence 4
1. Chorismate <=> Prephenate. Reaction R01715 (CXIVA_02070, CXIVA_20390, PheA), as in step 1 of reaction sequence 3.
2. Prephenate <=> 3-(4-Hydroxyphenyl)pyruvate. Prephenate + NAD+ <=> 3-(4-Hydroxyphenyl)pyruvate + CO2 + NADH + H+ (R01728, EC 1.3.1.12). Catalysed by prephenate dehydrogenase: TyrA (CXIVA_23800).
3. 3-(4-Hydroxyphenyl)pyruvate <=> L-Tyrosine. L-Tyrosine + 2-Oxoglutarate <=> 3-(4-Hydroxyphenyl)pyruvate + L-Glutamate (R00734, EC 2.6.1.1, 2.6.1.9). Catalysed by aspartate aminotransferase: AvtA; histidinol-phosphate aminotransferase: CXIVA_16580; aspartate aminotransferase: CXIVA_08910.

Further reactions
* L-Arogenate => L-Phenylalanine. L-Arogenate <=> L-Phenylalanine + H2O + CO2 (R00691, EC 4.2.1.51). Catalysed by chorismate mutase / prephenate dehydratase: CXIVA_20390, PheA.
* Indoleglycerol phosphate <=> Indole. Indoleglycerol phosphate <=> Indole + D-Glyceraldehyde 3-phosphate (R02340, EC 4.2.1.20). Catalysed by tryptophan synthase alpha chain: CXIVA_22060; tryptophan synthase beta chain: CXIVA_22050.
* Indole => L-Tryptophan. L-Serine + Indole <=> L-Tryptophan + H2O (R00674, EC 4.2.1.20). Catalysed by tryptophan synthase alpha chain: CXIVA_22060; tryptophan synthase beta chain: CXIVA_22050.

Compounds on the reference map, across all species
Phosphoenolpyruvate; L-Tryptophan; L-Phenylalanine; L-Tyrosine; Anthranilate; 5-Phospho-alpha-D-ribose 1-diphosphate; Phenylpyruvate; 3,4-Dihydroxybenzoate; Chorismate; Prephenate; D-Erythrose 4-phosphate; Quinate; D-Fructose 1,6-bisphosphate; L-Aspartate 4-semialdehyde; Indole; Shikimate; 3-Hydroxybenzoate; L-Arogenate; 3-Dehydroquinate; D-Fructose 1-phosphate; 3-(4-Hydroxyphenyl)pyruvate; 5-O-(1-Carboxyvinyl)-3-phosphoshikimate; 1-(2-Carboxyphenylamino)-1-deoxy-D-ribulose 5-phosphate; 3-Dehydroshikimate; Shikimate 3-phosphate; Indoleglycerol phosphate; N-(5-Phospho-D-ribosyl)anthranilate; 2-Dehydro-3-deoxy-D-arabino-heptonate 7-phosphate; 6-Deoxy-5-ketofructose 1-phosphate; 2-Amino-3,7-dideoxy-D-threo-hept-6-ulosonic acid; L-Homophenylalanine; 2-Oxo-4-phenylbutyric acid; 2-Benzylmalic acid; 3-Benzylmalic acid; (4R,5R)-4,5-Dihydroxycyclohexa-1(6),2-diene-1-carboxylate

Name of this pathway: Phenylalanine, tyrosine and tryptophan biosynthesis - Clostridium sp. SY8519
KEGG pathway cls00400
Class: Metabolism > Amino acid metabolism

Modules complete in this genome
* Tryptophan biosynthesis, chorismate => tryptophan (M00023)

Related pathways
* Glycolysis / Gluconeogenesis; Pentose phosphate pathway; Ubiquinone and other terpenoid-quinone biosynthesis; Tyrosine metabolism; Phenylalanine metabolism; Benzoate degradation; Tryptophan metabolism; Carbon fixation by Calvin cycle; Folate biosynthesis
